AGORA2 Staphylococcus aureus subsp aureus 21340: Starch and sucrose metabolism
Organism: Staphylococcus aureus subsp aureus 21340
5 reactions and 4 genes.

1. beta-fructofuranosidase (FFSD), EC 3.2.1.26
   H2O + Sucrose 6-phosphate -> D-Fructose + D-Glucose 6-phosphate  (cytosol)

2. Alpha-Glucosidase (MALT), EC 3.2.1.20
   H2O + Maltose -> 2 D-glucose  (cytosol)
   Genes: SA21340_RS13425

3. maltose-6-phosphate hydrolase (MALT6PH), EC 3.2.1.122
   H2O + Maltose 6-phosphate -> D-Glucose 6-phosphate + D-glucose  (cytosol)

4. maltose O-acetyltransferase (MALTATr), EC 2.3.1.79
   Acetyl-CoA + Maltose <-> Acetyl-maltose + CoA  (cytosol)
   Genes: SA21340_RS06180 or SA21340_RS09980

5. trehalose-6-phosphate hydrolase (TRE6PH), EC 3.2.1.93
   H2O + alpha,alpha-Trehalose 6-phosphate -> D-Glucose 6-phosphate + D-glucose  (cytosol)
   Genes: SA21340_RS08765

Genes: SA21340_RS13425, SA21340_RS06180, SA21340_RS09980, SA21340_RS08765